One subsystem of 2035835.0 (lanl/friendlyNets), a genome-scale metabolic model of Geodermatophilus chilensis: 52 reactions and 34 genes.
The model file names no subsystems; reactions are grouped by the subsystem or pathway that their identifiers have in BiGG, VMH, KEGG or MetaCyc, so a group may be only a fragment of its pathway.

1. ATP:CMP phosphotransferase, EC 2.7.4.14, 2.7.4.25
   ATP + CMP + H+ ⇌ ADP + CDP  (cytosol)
   Genes: WP_100501873.1 or WP_100497746.1

2. ATP:CDP phosphotransferase, EC 2.7.4.6
   ATP + CDP ⇌ ADP + CTP  (cytosol)
   Genes: WP_100499256.1

3. CTP diphosphohydrolase (diphosphate-forming), EC 3.6.1.-, 3.6.1.65, 3.6.1.8
   H2O + CTP → PPi + CMP + 2 H+  (cytosol)
   Genes: WP_100499982.1

4. 2'-Deoxycytidine diphosphate:oxidized-thioredoxin 2'-oxidoreductase, EC 1.17.4.1
   CDP + trdrd → H2O + dCDP + trdox  (cytosol)

5. ATP:dCDP phosphotransferase, EC 2.7.4.6
   dCDP + ATP ⇌ dCTP + ADP  (cytosol)
   Genes: WP_100499256.1

6. dCTP:cytidine 5'-phosphotransferase, EC 2.7.1.48
   Cytidine + dCTP ⇌ CMP + H+ + dCDP  (cytosol)
   Genes: WP_232806795.1

7. ATP:dCMP phosphotransferase, EC 2.7.4.14, 2.7.4.25
   dCMP + ATP + H+ ⇌ ADP + dCDP  (cytosol)
   Genes: WP_100501873.1 or WP_100497746.1

8. dCTP:uridine 5'-phosphotransferase, EC 2.7.1.48
   Uridine + dCTP ⇌ H+ + UMP + dCDP  (cytosol)
   Genes: WP_232806795.1

9. dATP:uridine 5'-phosphotransferase, EC 2.7.1.48
   dATP + Uridine ⇌ dADP + H+ + UMP  (cytosol)
   Genes: WP_232806795.1

10. Uridine 5'-monophosphate phosphohydrolase, EC 3.1.3.5
   H2O + UMP → Phosphate + Uridine  (cytosol)
   Genes: WP_100498036.1 or WP_100501344.1 or WP_100500283.1 or WP_198588190.1

11. dTTP:uridine 5'-phosphotransferase, EC 2.7.1.48
   Uridine + TTP → H+ + UMP + dTDP  (cytosol)
   Genes: WP_232806795.1

12. dGTP:uridine 5'-phosphotransferase, EC 2.7.1.48
   dGTP + Uridine ⇌ H+ + UMP + dGDP  (cytosol)
   Genes: WP_232806795.1

13. ATP:UMP phosphotransferase, EC 2.7.4.14, 2.7.4.22, 2.7.4.4
   ATP + H+ + UMP ⇌ ADP + UDP  (cytosol)
   Genes: WP_269799650.1

14. dUTP:uridine 5'-phosphotransferase, EC 2.7.1.48
   Uridine + dUTP ⇌ H+ + UMP + dUDP  (cytosol)
   Genes: WP_232806795.1

15. dUTP:cytidine 5'-phosphotransferase, EC 2.7.1.48
   dUTP + Cytidine ⇌ dUDP + CMP + H+  (cytosol)
   Genes: WP_232806795.1

16. ATP:dUDP phosphotransferase, EC 2.7.4.6
   ATP + dUDP ⇌ ADP + dUTP  (cytosol)
   Genes: WP_100499256.1

17. dUTP nucleotidohydrolase, EC 3.6.1.19, 3.6.1.23
   H2O + dUTP → PPi + 2 H+ + dUMP  (cytosol)
   Genes: WP_100501670.1

18. ATP:dUMP phosphotransferase, EC 2.7.4.4, 2.7.4.9
   ATP + H+ + dUMP ⇌ ADP + dUDP  (cytosol)
   Genes: WP_100498822.1 or WP_100500281.1

19. 2'-Deoxyuridine 5'-monophosphate phosphohydrolase, EC 3.1.3.5
   H2O + dUMP → Phosphate + Deoxyuridine  (cytosol)
   Genes: WP_100498036.1 or WP_100501344.1 or WP_100500283.1 or WP_198588190.1

20. deoxyuridine:orthophosphate 2-deoxy-D-ribosyltransferase, EC 2.4.2.1, 2.4.2.23, 2.4.2.3
   Phosphate + Deoxyuridine ⇌ Uracil + deoxyribose-1-phosphate  (cytosol)
   Genes: WP_198588332.1 or WP_100499486.1

21. UMP:diphosphate phospho-alpha-D-ribosyltransferase, EC 2.4.2.9
   Uracil + PRPP → PPi + H+ + UMP  (cytosol)
   Genes: WP_269799611.1 and WP_100501745.1

22. Uridine:phosphate alpha-D-ribosyltransferase, EC 2.4.2.2, 2.4.2.3
   Phosphate + Uridine ⇌ Uracil + Ribose 1-phosphate  (cytosol)
   Genes: WP_100499486.1

23. Cytidine:orthophosphate alpha-D-ribosyltransferase, EC 2.4.2.2
   Phosphate + Cytidine ⇌ Cytosine + Ribose 1-phosphate  (cytosol)
   Genes: WP_100499486.1

24. Cytosine aminohydrolase, EC 3.5.4.1
   Cytosine + H2O + H+ → Uracil + NH3  (cytosol)
   Genes: WP_157937117.1 or WP_232807124.1

25. thymidine:phosphate deoxy-alpha-D-ribosyltransferase, EC 2.4.2.2, 2.4.2.4
   Thymidine + Phosphate ⇌ Thymine + deoxyribose-1-phosphate  (cytosol)
   Genes: WP_100499486.1

26. 5,10-Methylenetetrahydrofolate:dUMP C-methyltransferase, EC 2.1.1.45
   5-10-Methylenetetrahydrofolate + dUMP → dTMP + Dihydrofolate  (cytosol)
   Genes: WP_100499923.1

27. Thymidylate 5'-phosphohydrolase, EC 3.1.3.35, 3.1.3.5
   dTMP + H2O → Phosphate + Thymidine  (cytosol)
   Genes: WP_100498036.1 or WP_100501344.1 or WP_100500283.1 or WP_198588190.1

28. ATP:dTMP phosphotransferase, EC 2.7.4.12, 2.7.4.13, 2.7.4.9
   ATP + H+ + dTMP ⇌ ADP + dTDP  (cytosol)
   Genes: WP_100498822.1 or WP_100500281.1

29. ATP:dTDP phosphotransferase, EC 2.7.4.6
   ATP + dTDP ⇌ ADP + TTP  (cytosol)
   Genes: WP_100499256.1

30. dTTP:cytidine 5'-phosphotransferase, EC 2.7.1.48
   TTP + Cytidine → CMP + H+ + dTDP  (cytosol)
   Genes: WP_232806795.1

31. dGTP:cytidine 5'-phosphotransferase, EC 2.7.1.48
   dGTP + Cytidine ⇌ CMP + H+ + dGDP  (cytosol)
   Genes: WP_232806795.1

32. UTP:uridine 5'-phosphotransferase, EC 2.7.1.48
   UTP + Uridine → UDP + H+ + UMP  (cytosol)
   Genes: WP_232806795.1

33. dATP:cytidine 5'-phosphotransferase, EC 2.7.1.48
   dATP + Cytidine ⇌ CMP + H+ + dADP  (cytosol)
   Genes: WP_232806795.1

34. dCTP aminohydrolase (dUMP-forming), EC 3.5.4.30
   2 H2O + dCTP → dUMP + PPi + NH3 + H+  (cytosol)
   Genes: WP_100498842.1

35. NADPH:oxidized-thioredoxin oxidoreductase, EC 1.6.4.5, 1.8.1.9
   NADPH + H+ + trdox ⇌ NADP + trdrd  (cytosol)
   Genes: WP_100500369.1 or WP_232807260.1 or WP_100497527.1 or WP_100498228.1 or WP_100499792.1

36. 2'-Deoxyuridine 5'-diphosphate:oxidized-thioredoxin 2'-oxidoreductase, EC 1.17.4.1
   UDP + trdrd → H2O + dUDP + trdox  (cytosol)

37. ATP:2'-deoxy-5-hydroxymethylcytidine-5'-diphosphate phosphotransferase, EC 2.7.4.6
   2'-Deoxy-5-hydroxymethylcytidine-5'-diphosphate + ATP → 2'-Deoxy-5-hydroxymethylcytidine-5'-triphosphate + ADP  (cytosol)
   Genes: WP_100499256.1

38. 2'-Deoxycytidine 5'-monophosphate phosphohydrolase, EC 3.1.3.-, 3.1.3.5
   H2O + dCMP → Deoxycytidine + Phosphate  (cytosol)
   Genes: WP_100498036.1 or WP_100501344.1 or WP_100500283.1 or WP_198588190.1

39. Deoxycytidine aminohydrolase, EC 3.5.4.14, 3.5.4.5
   H2O + H+ + Deoxycytidine → Deoxyuridine + NH3  (cytosol)
   Genes: WP_198588261.1

40. UDP-glucose glucophosphohydrolase, EC 3.6.1.45, 3.6.1.8, 3.6.1.9
   H2O + UDP-glucose → 2 H+ + Glucose-1-phosphate + UMP  (cytosol)
   Genes: WP_100501344.1

41. Orotidine-5'-phosphate:diphosphate phospho-alpha-D-ribosyl-transferase, EC 2.4.2.10
   PRPP + Orotate → PPi + H+ + Orotidylic acid  (cytosol)
   Genes: WP_232806911.1

42. orotidine-5'-phosphate carboxy-lyase (UMP-forming), EC 4.1.1.23
   Orotidylic acid + H+ → UMP + CO2  (cytosol)
   Genes: WP_100501012.1

43. (S)-Dihydroorotate amidohydrolase, EC 3.5.2.3
   H2O + S-Dihydroorotate ⇌ N-Carbamoyl-L-aspartate + H+  (cytosol)
   Genes: WP_100501009.1

44. Cytidine-5'-monophosphate phosphohydrolase, EC 3.1.3.5, 3.1.3.91
   H2O + CMP → Phosphate + Cytidine  (cytosol)
   Genes: WP_100498036.1 or WP_100501344.1 or WP_100500283.1 or WP_198588190.1

45. Cytidine aminohydrolase, EC 3.5.4.5
   H2O + H+ + Cytidine → NH3 + Uridine  (cytosol)
   Genes: WP_198588261.1

46. 5-Methylcytosine aminohydrolase, EC 3.5.4.1
   5-Methylcytosine + H2O + H+ → NH3 + Thymine  (cytosol)
   Genes: WP_157937117.1 or WP_232807124.1

47. hydrogen-carbonate:L-glutamine amido-ligase (ADP-forming, carbamate-phosphorylating), EC 6.3.5.5
   H2O + 2 ATP + L-Glutamine + H2CO3 → 2 ADP + Phosphate + L-Glutamate + 2 H+ + Carbamoylphosphate  (cytosol)
   Genes: WP_100501011.1 and WP_100501010.1

48. Carbamoyl-phosphate:L-aspartate carbamoyltransferase, EC 2.1.3.2
   L-Aspartate + Carbamoylphosphate → Phosphate + H+ + N-Carbamoyl-L-aspartate  (cytosol)
   Genes: WP_100501008.1

49. ATP:UDP phosphotransferase, EC 2.7.4.6
   ATP + UDP ⇌ ADP + UTP  (cytosol)
   Genes: WP_100499256.1

50. Uridine triphosphate pyrophosphohydrolase, EC 3.6.1.19, 3.6.1.8
   H2O + UTP → PPi + 2 H+ + UMP  (cytosol)
   Genes: WP_100499982.1

51. UTP:L-glutamine amido-ligase (ADP-forming), EC 6.3.4.2
   H2O + ATP + L-Glutamine + UTP → ADP + Phosphate + L-Glutamate + CTP + 2 H+  (cytosol)
   Genes: WP_100501860.1

52. UTP:ammonia ligase(ADP-forming), EC 6.3.4.2
   ATP + NH3 + UTP → ADP + Phosphate + CTP + 2 H+  (cytosol)
   Genes: WP_100501860.1

Genes: WP_100501873.1, WP_100497746.1, WP_100499256.1, WP_232806795.1, WP_100498036.1, WP_100501344.1, WP_100500283.1, WP_198588190.1, WP_100501012.1, WP_157937117.1, WP_232807124.1, WP_232806911.1, WP_100501009.1, WP_100499982.1, WP_100499486.1, WP_269799611.1, WP_100501745.1, WP_100501860.1, WP_100501008.1, WP_100501011.1, WP_100501010.1, WP_100498842.1, WP_100498822.1, WP_100500281.1, WP_198588261.1, WP_269799650.1, WP_198588332.1, WP_100501670.1, WP_100500369.1, WP_232807260.1, WP_100497527.1, WP_100498228.1, WP_100499792.1, WP_100499923.1

Subsystem: Pyrimidine metabolism